1297617.0 (lanl/friendlyNets): Galactose metabolism
Organism: Intestinimonas butyriciproducens
7 reactions and 7 genes.
The model file names no subsystems; reactions are grouped by the subsystem or pathway that their identifiers have in BiGG, VMH, KEGG or MetaCyc, so a group may be only a fragment of its pathway.

reaction | equation | compartment | EC | gene rule | PMID
ATP:D-tagatose-6-phosphate 1-phosphotransferase | D-Tagatose 6-phosphate + ATP -> D-Tagatose 1,6-biphosphate + ADP + H+ | cytosol | 2.7.1.11, 2.7.1.144, 2.7.1.56 | pfkA [WP_033116536.1] or SRB521_RS06905 [WP_058117799.1] | -
UDPglucose 4-epimerase | UDP-glucose <-> UDP-galactose | cytosol | 5.1.3.2 | galE [WP_075703674.1] or galE [WP_075704346.1] | -
UDP-D-galactopyranose furanomutase | UDP-galactose <-> UDP-D-galacto-1,4-furanose | cytosol | 5.4.99.9 | glf [WP_116722198.1] | -
UDPglucose:alpha-D-galactose-1-phosphate uridylyltransferase | UDP-glucose + D-Galactose 1-phosphate <-> UDP-galactose + Glucose-1-phosphate | cytosol | 2.7.7.12 | galT [WP_075703675.1] | -
N-Acetyl-D-galactosamine 6-phosphate amidohydrolase | N-Acetyl-D-galactosamine 6-phosphate + H2O <-> D-Galactosamine 6-phosphate + Acetate | cytosol | 3.5.1.25 | nagA [WP_075704747.1] | -
ATP:D-galactose 1-phosphotransferase | ATP + Galactose -> ADP + H+ + D-Galactose 1-phosphate | cytosol | 2.7.1.6 | SRB521_RS04745 [WP_075704278.1] | -
UTP:alpha-D-galactose-1-phosphate uridylyltransferase | D-Galactose 1-phosphate + UTP -> PPi + UDP-galactose | cytosol | 2.7.7.10 | galT [WP_075703675.1] | -

Genes: pfkA, SRB521_RS06905, galE, glf, galT, nagA, SRB521_RS04745